Taurine and hypotaurine metabolism in Corynebacterium oculi
Subsystem of 1544416.3 (emmamglass/ProbioticsAndWomensHealth), a genome-scale metabolic model of Corynebacterium oculi. It holds 4 reactions and 4 genes.
The model file names no subsystems; reactions are grouped by the subsystem or pathway that their identifiers have in BiGG, VMH, KEGG or MetaCyc, so a group may be only a fragment of its pathway.
The model names genes by KEGG entries, such as cdx:CDES_12395. These are probably homologs, not this organism's own genes.

- Phosphate + Acetyl-CoA <-> Acetylphosphate + CoA in the cytosol. Acetyl-Coa:Phosphate Acetyltransferase (EC 2.3.1.8), encoded by cdx:CDES_12395.
- ATP + Acetate <-> ADP + Acetylphosphate in the cytosol. Acetate Kinase (Ec:2.7.2.1) (EC 2.7.2.15), encoded by cgk:CGERO_01450.
- Taurine + 2-Oxoglutarate <-> Sulfoacetaldehyde + L-Glutamate in the cytosol. Taurine:2-oxoglutarate aminotransferase (EC 2.6.1.55), encoded by cjk:jk0590.
- (5-L-Glutamyl)-peptide + Taurine <-> 5-Glutamyl-taurine + Peptide in the cytosol. (5-L-Glutamyl)-Peptide:Taurine 5-Glutamyltransferase (EC 2.3.2.2), encoded by cgy:CGLY_16425.

Genes: cdx:CDES_12395, cjk:jk0590, cgk:CGERO_01450, cgy:CGLY_16425